Carbon metabolism - Candidatus Phycorickettsia trachydisci
KEGG pathway ptc01200
Organism: Candidatus Phycorickettsia trachydisci (Prokaryotes > Bacteria > Alphaproteobacteria > Phycorickettsia)
Genes are placed on KEGG's reference pathway by orthology. The organism may not use every step.
Class: Pathway map

## Citrate cycle (TCA cycle, Krebs cycle) (module M00009, complete in this genome)
Step 1: Acetyl-CoA + Oxaloacetate <=> Citrate. Citrate + CoA <=> Acetyl-CoA + H2O + Oxaloacetate (R00351, EC 2.3.3.1). Catalysed by citrate synthase: phytr_12510.
Step 2: Citrate => Isocitrate. Citrate <=> cis-Aconitate + H2O (R01325, EC 4.2.1.3). Catalysed by aconitate hydratase A / 2-methylisocitrate dehydratase: phytr_10840. Then: Isocitrate <=> cis-Aconitate + H2O (R01900, EC 4.2.1.3). Catalysed by aconitate hydratase A / 2-methylisocitrate dehydratase: phytr_10840. Alternatively: Citrate <=> Isocitrate (R01324, EC 4.2.1.3). Catalysed by aconitate hydratase A / 2-methylisocitrate dehydratase: phytr_10840.
Step 3: Isocitrate => 2-Oxoglutarate. Isocitrate + NADP+ <=> Oxalosuccinate + NADPH + H+ (R01899, EC 1.1.1.42). Catalysed by isocitrate dehydrogenase: phytr_550. Then: Oxalosuccinate <=> 2-Oxoglutarate + CO2 (R00268, EC 1.1.1.42). Catalysed by isocitrate dehydrogenase: phytr_550. Alternatively: Isocitrate + NADP+ <=> 2-Oxoglutarate + CO2 + NADPH + H+ (R00267, EC 1.1.1.42). Catalysed by isocitrate dehydrogenase: phytr_550.
Step 4: 2-Oxoglutarate + Enzyme N6-(lipoyl)lysine => [Dihydrolipoyllysine-residue succinyltransferase] S-succinyldihydrolipoyllysine. 2-Oxoglutarate + Thiamin diphosphate <=> 3-Carboxy-1-hydroxypropyl-ThPP + CO2 (R00621, EC 1.2.4.2). Catalysed by 2-oxoglutarate dehydrogenase E1 component: phytr_5720. Then: 3-Carboxy-1-hydroxypropyl-ThPP + Enzyme N6-(lipoyl)lysine <=> [Dihydrolipoyllysine-residue succinyltransferase] S-succinyldihydrolipoyllysine + Thiamin diphosphate (R03316, EC 1.2.4.2). Catalysed by 2-oxoglutarate dehydrogenase E1 component: phytr_5720. Alternatively: 2-Oxoglutarate + Enzyme N6-(lipoyl)lysine <=> [Dihydrolipoyllysine-residue succinyltransferase] S-succinyldihydrolipoyllysine + CO2 (R01700, EC 1.2.4.2). Catalysed by 2-oxoglutarate dehydrogenase E1 component: phytr_5720.
Step 5: [Dihydrolipoyllysine-residue succinyltransferase] S-succinyldihydrolipoyllysine => Succinyl-CoA + Enzyme N6-(dihydrolipoyl)lysine. Succinyl-CoA + Enzyme N6-(dihydrolipoyl)lysine <=> CoA + [Dihydrolipoyllysine-residue succinyltransferase] S-succinyldihydrolipoyllysine (R02570, EC 2.3.1.61). Catalysed by 2-oxoglutarate dehydrogenase E2 component (dihydrolipoamide succinyltransferase): phytr_5710.
Step 6: Enzyme N6-(dihydrolipoyl)lysine => Enzyme N6-(lipoyl)lysine. Enzyme N6-(dihydrolipoyl)lysine + NAD+ <=> Enzyme N6-(lipoyl)lysine + NADH + H+ (R07618, EC 1.8.1.4). Catalysed by dihydrolipoyl dehydrogenase: phytr_7120, phytr_8790.
Step 7: Succinyl-CoA <=> Succinate. ATP + Succinate + CoA <=> ADP + Orthophosphate + Succinyl-CoA (R00405, EC 6.2.1.5). Catalysed by succinyl-CoA synthetase alpha subunit: phytr_10980; succinyl-CoA synthetase beta subunit: phytr_10990.
Step 8: Succinate <=> Fumarate. Quinone + Succinate <=> Hydroquinone + Fumarate (R02164, EC 1.3.5.1). Catalysed by succinate dehydrogenase flavoprotein subunit: phytr_5060; succinate dehydrogenase iron-sulfur subunit: phytr_8300; succinate dehydrogenase cytochrome b subunit: phytr_5080; succinate dehydrogenase membrane anchor subunit: phytr_5070.
Step 9: Fumarate <=> (S)-Malate. (S)-Malate <=> Fumarate + H2O (R01082, EC 4.2.1.2). Catalysed by fumarate hydratase, class II: phytr_3590.
Step 10: (S)-Malate <=> Oxaloacetate. (S)-Malate + NAD+ <=> Oxaloacetate + NADH + H+ (R00342, EC 1.1.1.37). Catalysed by malate dehydrogenase: phytr_1630.

## Pentose phosphate pathway, non-oxidative phase, fructose-6P => ribose-5P (module M00007, complete in this genome)
Step 1: D-Fructose 6-phosphate + D-Glyceraldehyde 3-phosphate <=> D-Erythrose 4-phosphate + D-Xylulose 5-phosphate (R01067, EC 2.2.1.1). Catalysed by transketolase: phytr_7290.
Step 2: D-Erythrose 4-phosphate + D-Fructose 6-phosphate <=> Sedoheptulose 7-phosphate + D-Glyceraldehyde 3-phosphate. Sedoheptulose 7-phosphate + D-Glyceraldehyde 3-phosphate <=> D-Erythrose 4-phosphate + D-Fructose 6-phosphate (R08575, EC 2.2.1.2). Catalysed by transaldolase: phytr_5230.
Step 3: Sedoheptulose 7-phosphate + D-Glyceraldehyde 3-phosphate <=> D-Ribose 5-phosphate + D-Xylulose 5-phosphate (R01641, EC 2.2.1.1). Catalysed by transketolase: phytr_7290.
Step 4: D-Xylulose 5-phosphate <=> D-Ribulose 5-phosphate. D-Ribulose 5-phosphate <=> D-Xylulose 5-phosphate (R01529, EC 5.1.3.1). Catalysed by ribulose-phosphate 3-epimerase: phytr_4910.
Step 5: D-Ribulose 5-phosphate <=> D-Ribose 5-phosphate. D-Ribose 5-phosphate <=> D-Ribulose 5-phosphate (R01056, EC 5.3.1.6). Catalysed by ribose 5-phosphate isomerase B: phytr_670.

## CAM (Crassulacean acid metabolism), light (module M00169, complete in this genome)
Step 1: (S)-Malate <=> Pyruvate + CO2. (S)-Malate + NADP+ <=> Pyruvate + CO2 + NADPH + H+ (R00216, EC 1.1.1.40). Catalysed by malate dehydrogenase (oxaloacetate-decarboxylating)(NADP+): phytr_9570.
Step 2: Pyruvate => Phosphoenolpyruvate. ATP + Pyruvate + Orthophosphate <=> AMP + Phosphoenolpyruvate + Diphosphate (R00206, EC 2.7.9.1). Catalysed by pyruvate, orthophosphate dikinase: phytr_1080.

## Reductive pentose phosphate cycle (Calvin cycle) (module M00165, partly present)
Step 1: CO2 + D-Ribulose 1,5-bisphosphate => 3-Phospho-D-glycerate. Reaction R00024. No gene is listed for this step.
Step 2: 3-Phospho-D-glycerate <=> 3-Phospho-D-glyceroyl phosphate. ATP + 3-Phospho-D-glycerate <=> ADP + 3-Phospho-D-glyceroyl phosphate (R01512, EC 2.7.2.3). Catalysed by phosphoglycerate kinase: phytr_7310.
Step 3: 3-Phospho-D-glyceroyl phosphate <=> D-Glyceraldehyde 3-phosphate. D-Glyceraldehyde 3-phosphate + Orthophosphate + NAD+ <=> 3-Phospho-D-glyceroyl phosphate + NADH + H+ (R01061, EC 1.2.1.12). Catalysed by glyceraldehyde 3-phosphate dehydrogenase (phosphorylating): phytr_7300.
Step 4: D-Glyceraldehyde 3-phosphate <=> Glycerone phosphate (R01015, EC 5.3.1.1). Catalysed by triosephosphate isomerase (TIM): phytr_2970.
Step 5: D-Glyceraldehyde 3-phosphate + Glycerone phosphate <=> D-Fructose 1,6-bisphosphate. D-Fructose 1,6-bisphosphate <=> Glycerone phosphate + D-Glyceraldehyde 3-phosphate (R01068, EC 4.1.2.13). Catalysed by fructose-bisphosphate aldolase, class I: phytr_4440.
Step 6: D-Fructose 1,6-bisphosphate => D-Fructose 6-phosphate. D-Fructose 1,6-bisphosphate + H2O <=> D-Fructose 6-phosphate + Orthophosphate (R00762, EC 3.1.3.11). Catalysed by fructose-1,6-bisphosphatase II / sedoheptulose-1,7-bisphosphatase: phytr_6020.
Step 7: D-Fructose 6-phosphate + D-Glyceraldehyde 3-phosphate <=> D-Erythrose 4-phosphate + D-Xylulose 5-phosphate. Reaction R01067 (phytr_7290), as in step 1 of module M00007.
Step 8: D-Erythrose 4-phosphate + Glycerone phosphate => Sedoheptulose 1,7-bisphosphate. Sedoheptulose 1,7-bisphosphate <=> Glycerone phosphate + D-Erythrose 4-phosphate (R01829, EC 4.1.2.13). Catalysed by fructose-bisphosphate aldolase, class I: phytr_4440.
Step 9: From the product of step 7: D-Erythrose 4-phosphate + D-Fructose 6-phosphate <=> Sedoheptulose 7-phosphate + D-Glyceraldehyde 3-phosphate. Reaction R08575 (phytr_5230), as in step 2 of module M00007.
Step 10: From the product of step 8: Sedoheptulose 1,7-bisphosphate => Sedoheptulose 7-phosphate. Sedoheptulose 1,7-bisphosphate + H2O <=> Sedoheptulose 7-phosphate + Orthophosphate (R01845, EC 3.1.3.11, 3.1.3.37). Catalysed by fructose-1,6-bisphosphatase II / sedoheptulose-1,7-bisphosphatase: phytr_6020.
Step 11: Sedoheptulose 7-phosphate + D-Glyceraldehyde 3-phosphate <=> D-Ribose 5-phosphate + D-Xylulose 5-phosphate. Reaction R01641 (phytr_7290), as in step 3 of module M00007.
Step 12: D-Ribose 5-phosphate <=> D-Ribulose 5-phosphate. Reaction R01056 (phytr_670), as in step 5 of module M00007.
Step 13: From the product of step 11: D-Xylulose 5-phosphate <=> D-Ribulose 5-phosphate. Reaction R01529 (phytr_4910), as in step 4 of module M00007.
Step 14: D-Ribulose 5-phosphate => D-Ribulose 1,5-bisphosphate. Reaction R01523. No gene is listed for this step.

## Further reactions
  Propanoyl-CoA => (S)-Methylmalonyl-CoA. ATP + Propanoyl-CoA + HCO3- <=> ADP + Orthophosphate + (S)-Methylmalonyl-CoA (R01859, EC 6.4.1.3). Catalysed by propionyl-CoA carboxylase alpha subunit: phytr_2450; propionyl-CoA carboxylase beta subunit: phytr_2460.
  (S)-3-Hydroxybutanoyl-CoA <=> Acetoacetyl-CoA. (S)-3-Hydroxybutanoyl-CoA + NAD+ <=> Acetoacetyl-CoA + NADH + H+ (R01975, EC 1.1.1.35). Catalysed by 3-hydroxyacyl-CoA dehydrogenase: phytr_1770.
  Acetoacetyl-CoA <=> Acetyl-CoA. 2 Acetyl-CoA <=> CoA + Acetoacetyl-CoA (R00238, EC 2.3.1.9). Catalysed by acetyl-CoA C-acetyltransferase: phytr_7100.
  Acetoacetyl-CoA <=> (R)-3-Hydroxybutanoyl-CoA. (R)-3-Hydroxybutanoyl-CoA + NADP+ <=> Acetoacetyl-CoA + NADPH + H+ (R01977, EC 1.1.1.36). Catalysed by acetoacetyl-CoA reductase: phytr_400.
  Glycine => L-Serine. 5,10-Methylenetetrahydrofolate + Glycine + H2O <=> Tetrahydrofolate + L-Serine (R00945, EC 2.1.2.1). Catalysed by glycine hydroxymethyltransferase: phytr_3260.
  Glycine => Ammonia. Glycine + Tetrahydrofolate + NAD+ <=> 5,10-Methylenetetrahydrofolate + Ammonia + CO2 + NADH + H+ (R01221, EC 1.4.1.27). Catalysed by dihydrolipoyl dehydrogenase: phytr_7120, phytr_8790.
  10-Formyltetrahydrofolate => 5,10-Methenyltetrahydrofolate. 5,10-Methenyltetrahydrofolate + H2O <=> 10-Formyltetrahydrofolate + H+ (R01655, EC 3.5.4.9). Catalysed by methylenetetrahydrofolate dehydrogenase (NADP+) / methenyltetrahydrofolate cyclohydrolase: phytr_6500.
  5,10-Methenyltetrahydrofolate => 5,10-Methylenetetrahydrofolate. 5,10-Methylenetetrahydrofolate + NADP+ <=> 5,10-Methenyltetrahydrofolate + NADPH (R01220, EC 1.5.1.5). Catalysed by methylenetetrahydrofolate dehydrogenase (NADP+) / methenyltetrahydrofolate cyclohydrolase: phytr_6500.
  Dihydrolipoylprotein => Lipoylprotein. Dihydrolipoylprotein + NAD+ <=> Lipoylprotein + NADH + H+ (R03815, EC 1.8.1.4). Catalysed by dihydrolipoyl dehydrogenase: phytr_7120, phytr_8790.
  (Z)-But-2-ene-1,2,3-tricarboxylate <=> (2S,3R)-3-Hydroxybutane-1,2,3-tricarboxylate. (2S,3R)-3-Hydroxybutane-1,2,3-tricarboxylate <=> (Z)-But-2-ene-1,2,3-tricarboxylate + H2O (R04425, EC 4.2.1.99). Catalysed by aconitate hydratase A / 2-methylisocitrate dehydratase: phytr_10840.
  Pyruvate => Acetyl-CoA. Pyruvate + CoA + NAD+ <=> Acetyl-CoA + CO2 + NADH + H+ (R00209, EC 1.2.1.104). Catalysed by pyruvate dehydrogenase E1 component subunit alpha: phytr_8760; pyruvate dehydrogenase E1 component subunit beta: phytr_8770; dihydrolipoyl dehydrogenase: phytr_7120, phytr_8790; pyruvate dehydrogenase E2 component (dihydrolipoyllysine-residue acetyltransferase): phytr_8780.
  2-Oxoglutarate => Succinyl-CoA. 2-Oxoglutarate + CoA + NAD+ <=> Succinyl-CoA + CO2 + NADH + H+ (R08549, EC 1.2.1.105). Catalysed by 2-oxoglutarate dehydrogenase E1 component: phytr_5720; dihydrolipoyl dehydrogenase: phytr_7120, phytr_8790; 2-oxoglutarate dehydrogenase E2 component (dihydrolipoamide succinyltransferase): phytr_5710.

## Modules complete in this genome
  Citrate cycle, first carbon oxidation, oxaloacetate => 2-oxoglutarate (M00010)
  Citrate cycle, second carbon oxidation, 2-oxoglutarate => oxaloacetate (M00011)
  Pentose phosphate pathway, non-oxidative phase, fructose-6P => ribose-5P (M00007)
  Citrate cycle (TCA cycle, Krebs cycle) (M00009)
  Pyruvate oxidation, pyruvate => acetyl-CoA (M00307)
  CAM (Crassulacean acid metabolism), light (M00169)
